KBase model GCF_000015505.1: Ubiquinone and other terpenoid-quinone biosynthesis
Organism: Polaromonas naphthalenivorans CJ2
15 reactions and 18 genes.
The model file names no subsystems; reactions are grouped by the subsystem or pathway that their identifiers have in BiGG, VMH, KEGG or MetaCyc, so a group may be only a fragment of its pathway.

1. L-Tyrosine:2-oxoglutarate aminotransferase, EC 2.6.1.1, 2.6.1.5, 2.6.1.57
   2-Oxoglutarate + L-Tyrosine ⇌ L-Glutamate + p-hydroxyphenylpyruvate  (cytosol)
   Genes: (PNAP_RS07800 and PNAP_RS17135 and PNAP_RS14575 and PNAP_RS11185 and PNAP_RS10905 and PNAP_RS10570 and PNAP_RS01985 and PNAP_RS07075) or PNAP_RS07800 or PNAP_RS03450

2. 4-Hydroxyphenylpyruvate:oxygen oxidoreductase (hydroxylating,decarboxylating), EC 1.13.11.27
   O2 + p-hydroxyphenylpyruvate ⇌ CO2 + Homogentisate  (cytosol)
   Genes: PNAP_RS07790 and PNAP_RS05610 and PNAP_RS08280 and PNAP_RS08275

3. Chorismate hydroxymutase, EC 5.4.4.2, 5.4.99.6
   Chorismate → Isochorismate  (cytosol)

4. rxn03397_c0, EC 2.1.1.201
   S-Adenosyl-L-methionine + 2-Octaprenyl-6-methoxy-1,4-benzoquinone → S-Adenosyl-homocysteine + H+ + 2-Octaprenyl-3-methyl-6-methoxy-1,4-benzoquinone  (cytosol)

5. 3-demethylubiquinone-9 3-o-methyltransferase, EC 2.1.1.64
   S-Adenosyl-L-methionine + 2-Octaprenyl-3-methyl-5-hydroxy-6-methoxy-1,4-benzoquinone ⇌ S-Adenosyl-homocysteine + H+ + Ubiquinone-8  (cytosol)
   Genes: PNAP_RS13925

6. S-adenosyl-L-methionine:3-(all-trans-octaprenyl)benzene-1,2-diol 2-O-methyltransferase, EC 2.1.1.222
   S-Adenosyl-L-methionine + 2-Octaprenyl-6-hydroxyphenol ⇌ S-Adenosyl-homocysteine + H+ + 2-Octaprenyl-6-methoxyphenol  (cytosol)
   Genes: PNAP_RS13925

7. 2-Octaprenyl-3-methyl-6-methoxy-1,4-benzoquinone ,NADPH2:oxygen oxidoreductase, EC 1.14.13.-
   NADPH + O2 + H+ + 2-Octaprenyl-3-methyl-6-methoxy-1,4-benzoquinone → H2O + NADP + 2-Octaprenyl-3-methyl-5-hydroxy-6-methoxy-1,4-benzoquinone  (cytosol)
   Genes: PNAP_RS16810

8. (1R,6R)-6-hydroxy-2-succinylcyclohexa-2,4-diene-1-carboxylate hydrolyase (2-succinylbenzoate-forming), EC 4.2.1.113
   SHCHC → H2O + Succinylbenzoate  (cytosol)

9. O-Succinylbenzoate:CoA ligase (AMP-forming), EC 6.2.1.26
   ATP + CoA + Succinylbenzoate → PPi + AMP + H+ + Succinylbenzoyl-CoA  (cytosol)

10. O-Succinylbenzoyl-CoA 1,4-dihydroxy-2-naphthoate-lyase, EC 4.1.3.36
   Succinylbenzoyl-CoA → CoA + 1-4-Dihydroxy-2-naphthoate  (cytosol)

11. chorismate pyruvate-lyase (4-hydroxybenzoate-forming), EC 4.1.3.40
   Chorismate → Pyruvate + 4-Hydroxybenzoate  (cytosol)

12. solanesyl-diphosphate:4-hydroxybenzoate nonaprenyltransferase, EC 2.5.1.39
   4-Hydroxybenzoate + Solanesyl diphosphate ⇌ PPi + H+ + Nonaprenyl-4-hydroxybenzoate  (cytosol)
   Genes: PNAP_RS01605

13. all-trans-octaprenyl-diphosphate:4-hydroxybenzoate 3-octaprenyltransferase, EC 2.5.1.-, 2.5.1.39
   4-Hydroxybenzoate + Farnesylfarnesylgeraniol → PPi + H+ + 3-Octaprenyl-4-hydroxybenzoate  (cytosol)
   Genes: PNAP_RS01605

14. 3-octaprenyl-4-hydroxybenzoate carboxy-lyase, EC 4.1.1.-
   H+ + 3-Octaprenyl-4-hydroxybenzoate → CO2 + 2-Octaprenylphenol  (cytosol)
   Genes: PNAP_RS16840

15. rxn03394, EC 1.14.13.-
   NADPH + O2 + H+ + 2-Octaprenylphenol → H2O + NADP + 2-Octaprenyl-6-hydroxyphenol  (cytosol)
   Genes: PNAP_RS03890

Genes: PNAP_RS13925, PNAP_RS01605, PNAP_RS07800, PNAP_RS17135, PNAP_RS14575, PNAP_RS11185, PNAP_RS10905, PNAP_RS10570, PNAP_RS01985, PNAP_RS07075, PNAP_RS03450, PNAP_RS16810, PNAP_RS07790, PNAP_RS05610, PNAP_RS08280, PNAP_RS08275, PNAP_RS16840, PNAP_RS03890